One subsystem of ECOR71_model (tsuruubi/ECORMA), a genome-scale metabolic model of an organism or community that the file does not name: 349 reactions and 321 genes (part 3 of 3).
The model file names no subsystems; reactions are grouped by the subsystem or pathway that their identifiers have in BiGG, VMH, KEGG or MetaCyc, so a group may be only a fragment of its pathway.

reaction | equation | compartment | EC | gene rule | PMID
Pantothenate sodium symporter (periplasm) | Sodium [periplasm] + (R)-Pantothenate [periplasm] -> Sodium [cytosol] + (R)-Pantothenate [cytosol] | several | - | ECOR71_cds_2240 | -
Na+/Propionate symporter (periplasm) | Sodium [periplasm] + Propionate (n-C3:0) [periplasm] -> Sodium [cytosol] + Propionate (n-C3:0) [cytosol] | several | - | ECOR71_cds_3783 | -
3-phenylpropionate transport via proton symport, reversible (periplasm) | H+ [periplasm] + Phenylpropanoate [periplasm] -> H+ [cytosol] + Phenylpropanoate [cytosol] | several | - | ECOR71_cds_1432 | -
L-Prolinylglycine (Pro-Gly) transport via ABC system (periplasm) | ATP [cytosol] + H2O [cytosol] + L-Prolinylglycine [periplasm] -> ADP [cytosol] + H+ [cytosol] + Phosphate [cytosol] + L-Prolinylglycine [cytosol] | several | - | (ECOR71_cds_3172 and ECOR71_cds_3174 and ECOR71_cds_3176) or (ECOR71_cds_3173 and ECOR71_cds_3174 and ECOR71_cds_3176) or (ECOR71_cds_2337 and ECOR71_cds_3173 and ECOR71_cds_3174 and ECOR71_cds_3176) or (ECOR71_cds_3485 and ECOR71_cds_3486 and ECOR71_cds_3487 and ECOR71_cds_3488 and ECOR71_cds_3489) | -
L-proline transport via ABC system (periplasm) | ATP [cytosol] + H2O [cytosol] + L-Proline [periplasm] -> ADP [cytosol] + H+ [cytosol] + Phosphate [cytosol] + L-Proline [cytosol] | several | - | ECOR71_cds_2385 or ECOR71_cds_4211 or (ECOR71_cds_2228 and ECOR71_cds_4773 and ECOR71_cds_4774) or (ECOR71_cds_4211 and ECOR71_cds_4212 and ECOR71_cds_4213) | -
L-proline reversible transport via proton symport (periplasm) | H+ [periplasm] + L-Proline [periplasm] -> H+ [cytosol] + L-Proline [cytosol] | several | - | ECOR71_cds_1232 or ECOR71_cds_1956 | -
Na+/Proline-L symporter (periplasm) | Sodium [periplasm] + L-Proline [periplasm] -> Sodium [cytosol] + L-Proline [cytosol] | several | - | ECOR71_cds_3783 | -
Psicoselysine transport via proton symport (periplasm) | H+ [periplasm] + Psicoselysine [periplasm] -> H+ [cytosol] + Psicoselysine [cytosol] | several | - | ECOR71_cds_3021 | -
Pseudouridine transport via permease | Pseudouridine [periplasm] -> Pseudouridine [cytosol] | several | - | ECOR71_cds_1541 | -
Putrescine transport via ABC system (periplasm) | ATP [cytosol] + H2O [cytosol] + Putrescine [periplasm] -> ADP [cytosol] + H+ [cytosol] + Phosphate [cytosol] + Putrescine [cytosol] | several | 3.6.3.31 | ECOR71_cds_2385 or ECOR71_cds_2772 or (ECOR71_cds_1875 and ECOR71_cds_1876) or (ECOR71_cds_1875 and ECOR71_cds_1876 and ECOR71_cds_1878) or (ECOR71_cds_0182 and ECOR71_cds_2702 and ECOR71_cds_2703 and ECOR71_cds_2704) or (ECOR71_cds_0979 and ECOR71_cds_0980 and ECOR71_cds_0981 and ECOR71_cds_0982) or (ECOR71_cds_1875 and ECOR71_cds_1876 and ECOR71_cds_1877 and ECOR71_cds_1878) or (ECOR71_cds_2702 and ECOR71_cds_2703 and ECOR71_cds_2704 and ECOR71_cds_2705) | -
Putrescine/ornithine antiporter (periplasm) | Ornithine [cytosol] + Putrescine [periplasm] <-> Ornithine [periplasm] + Putrescine [cytosol] | several | - | ECOR71_cds_3293 | -
Arginine/ornithine antiporter (periplasm) | L-Arginine [periplasm] + Ornithine [cytosol] <-> L-Arginine [cytosol] + Ornithine [periplasm] | several | - | ECOR71_cds_3718 | -
Arginine/agmatine antiport (periplasm) | Agmatine [cytosol] + L-Arginine [periplasm] <-> Agmatine [periplasm] + L-Arginine [cytosol] | several | - | ECOR71_cds_1237 | -
L-arginine transport out via proton antiport (cytoplasm to periplasm) | L-Arginine [cytosol] + H+ [periplasm] -> L-Arginine [periplasm] + H+ [cytosol] | several | - | ECOR71_cds_0193 | -
L-arginine transport via ABC system (periplasm) | L-Arginine [periplasm] + ATP [cytosol] + H2O [cytosol] -> ADP [cytosol] + L-Arginine [cytosol] + H+ [cytosol] + Phosphate [cytosol] | several | 3.6.3.21 | (ECOR71_cds_2099 and ECOR71_cds_2100) or (ECOR71_cds_2228 and ECOR71_cds_4773 and ECOR71_cds_4774) or (ECOR71_cds_0986 and ECOR71_cds_0987 and ECOR71_cds_0988 and ECOR71_cds_0989) or (ECOR71_cds_2099 and ECOR71_cds_2100 and ECOR71_cds_2101 and ECOR71_cds_2103) or (ECOR71_cds_0985 and ECOR71_cds_0986 and ECOR71_cds_0987 and ECOR71_cds_0988 and ECOR71_cds_0989) | -
Ornithine transport via ABC system (periplasm) | ATP [cytosol] + H2O [cytosol] + Ornithine [periplasm] -> ADP [cytosol] + H+ [cytosol] + Ornithine [cytosol] + Phosphate [cytosol] | several | 3.6.3.21 | (ECOR71_cds_2099 and ECOR71_cds_2100) or (ECOR71_cds_2099 and ECOR71_cds_2100 and ECOR71_cds_2101 and ECOR71_cds_2103) | -
Putrescine transport in via proton symport | H+ [periplasm] + Putrescine [periplasm] -> H+ [cytosol] + Putrescine [cytosol] | several | - | ECOR71_cds_3169 or ECOR71_cds_3293 or ECOR71_cds_4449 | -
Pyridoxamine import | Pyridoxamine [periplasm] -> Pyridoxamine [cytosol] | several | - | - | -
Pyruvate reversible transport via proton symport (periplasm) | H+ [periplasm] + Pyruvate [periplasm] -> H+ [cytosol] + Pyruvate [cytosol] | several | - | - | -
P methyltoluene passive diffusion | P-methyltoluene [periplasm] -> P-methyltoluene [cytosol] | several | - | - | -
D-ribose transport via ABC system (periplasm) | ATP [cytosol] + H2O [cytosol] + D-Ribose [periplasm] -> ADP [cytosol] + H+ [cytosol] + Phosphate [cytosol] + D-Ribose [cytosol] | several | 3.6.3.17 | ECOR71_cds_1443 or (ECOR71_cds_0337 and ECOR71_cds_1443) or (ECOR71_cds_0883 and ECOR71_cds_2449) or (ECOR71_cds_3919 and ECOR71_cds_3920) or (ECOR71_cds_1207 and ECOR71_cds_1208 and ECOR71_cds_1209) or (ECOR71_cds_1670 and ECOR71_cds_1671 and ECOR71_cds_1672) or (ECOR71_cds_3918 and ECOR71_cds_3919 and ECOR71_cds_3921) or (ECOR71_cds_3918 and ECOR71_cds_3920 and ECOR71_cds_3921) or (ECOR71_cds_1670 and ECOR71_cds_1671 and ECOR71_cds_1672 and ECOR71_cds_1673) or (ECOR71_cds_3918 and ECOR71_cds_3919 and ECOR71_cds_3920 and ECOR71_cds_3921) | -
L-rhamnose transport via proton symport (periplasm) | H+ [periplasm] + L-Rhamnose [periplasm] -> H+ [cytosol] + L-Rhamnose [cytosol] | several | - | ECOR71_cds_2930 | -
Salmochelin S4 transport via ABC system periplasm | ATP [cytosol] + H2O [cytosol] + Salmochelin-S4 [cytosol] -> ADP [cytosol] + H+ [cytosol] + Phosphate [cytosol] + Salmochelin-S4 [periplasm] | several | - | ECOR71_cds_2385 | -
D-sorbitol transport via PEP:Pyr PTS (periplasm) | Phosphoenolpyruvate [cytosol] + D-Sorbitol [periplasm] -> Pyruvate [cytosol] + D-Sorbitol 6-phosphate [cytosol] | several | - | (ECOR71_cds_1315 and ECOR71_cds_1316 and ECOR71_cds_2437 and ECOR71_cds_2438) or (ECOR71_cds_1315 and ECOR71_cds_1316 and ECOR71_cds_2437 and ECOR71_cds_2438 and ECOR71_cds_2439) | -
Shikimate transport in via proton symport (periplasm) | H+ [periplasm] + Shikimate [periplasm] -> H+ [cytosol] + Shikimate [cytosol] | several | - | ECOR71_cds_2555 or ECOR71_cds_3457 or ECOR71_cds_4258 | -
Sulfate transport via sodium symport | Sodium [periplasm] + Sulfate [periplasm] -> Sodium [cytosol] + Sulfate [cytosol] | several | - | ECOR71_cds_2085 | -
Sucrose transport via PEP:Pyr  (periplasm) | Phosphoenolpyruvate [cytosol] + Sucrose [periplasm] -> Pyruvate [cytosol] + Sucrose 6-phosphate [cytosol] | several | - | (ECOR71_cds_1315 and ECOR71_cds_1316 and ECOR71_cds_1317) or (ECOR71_cds_1315 and ECOR71_cds_1316 and ECOR71_cds_1317 and ECOR71_cds_1328) | -
Sulfoacetate transport via ABC system (periplasm) | ATP [cytosol] + H2O [cytosol] + Sulfoacetate [periplasm] -> ADP [cytosol] + H+ [cytosol] + Phosphate [cytosol] + Sulfoacetate [cytosol] | several | - | ECOR71_cds_1058 or ECOR71_cds_1060 or (ECOR71_cds_1057 and ECOR71_cds_1060) or (ECOR71_cds_1058 and ECOR71_cds_1060) or (ECOR71_cds_1057 and ECOR71_cds_1058 and ECOR71_cds_1060) | -
D Tagatose transport via PEPPyr PTS periplasm | Phosphoenolpyruvate [cytosol] + D-Tagatose [periplasm] -> Pyruvate [cytosol] + D-Tagatose-1-phosphate [cytosol] | several | - | ECOR71_cds_1316 | -
D-tartrate transport via proton symport (3 H) (periplasm) | 3 H+ [periplasm] + D-tartrate [periplasm] -> 3 H+ [cytosol] + D-tartrate [cytosol] | several | - | ECOR71_cds_1247 | -
Taurine transport via ABC system (periplasm) | ATP [cytosol] + H2O [cytosol] + Taurine [periplasm] -> ADP [cytosol] + H+ [cytosol] + Phosphate [cytosol] + Taurine [cytosol] | several | 3.6.3.36 | (ECOR71_cds_1991 and ECOR71_cds_1992) or (ECOR71_cds_1991 and ECOR71_cds_1992 and ECOR71_cds_1993) | -
Thiocyanate transport via diffusion  periplasm to periplasm | Thiocyanate [periplasm] <-> Thiocyanate [cytosol] | several | - | none (spontaneous) | -
Thymidine transport in via proton symport (periplasm) | H+ [periplasm] + Thymidine [periplasm] -> H+ [cytosol] + Thymidine [cytosol] | several | - | ECOR71_cds_0143 or ECOR71_cds_2174 or ECOR71_cds_4508 | -
Thiamine transport via ABC system (periplasm) | ATP [cytosol] + H2O [cytosol] + Thiamin [periplasm] -> ADP [cytosol] + H+ [cytosol] + Phosphate [cytosol] + Thiamin [cytosol] | several | - | (ECOR71_cds_0495 and ECOR71_cds_0496) or (ECOR71_cds_0495 and ECOR71_cds_0496 and ECOR71_cds_0497) | -
Trinitrotoluene transport via diffusion  periplasm to cytosol  irreversible | 2 4 6 Trinitrotoluene [periplasm] -> 2 4 6 Trinitrotoluene [cytosol] | several | - | - | -
Toluene transport via diffusion | Toluene [periplasm] -> Toluene [cytosol] | several | - | - | -
Trehalose transport via PEP:Pyr PTS (periplasm) | Phosphoenolpyruvate [cytosol] + Trehalose [periplasm] -> Pyruvate [cytosol] + Alpha,alpha'-Trehalose 6-phosphate [cytosol] | several | 2.7.1.69 | ECOR71_cds_1745 or (ECOR71_cds_1315 and ECOR71_cds_1317) or (ECOR71_cds_1315 and ECOR71_cds_1316 and ECOR71_cds_1317) or (ECOR71_cds_1315 and ECOR71_cds_1316 and ECOR71_cds_1317 and ECOR71_cds_3930) | -
Tetracycline transport | H+ [periplasm] + Tetracycline [periplasm] -> H+ [cytosol] + Tetracycline [cytosol] | several | - | - | -
Uric acid transporter | H+ [periplasm] + Urate [periplasm] -> H+ [cytosol] + Urate [cytosol] | several | - | ECOR71_cds_0247 | -
Uracil transport in via proton symport (periplasm) | H+ [periplasm] + Uracil [periplasm] -> H+ [cytosol] + Uracil [cytosol] | several | - | ECOR71_cds_1390 or ECOR71_cds_3774 | -
Urea transport via facilitate diffusion (periplasm) | Urea [periplasm] <-> Urea [cytosol] | several | - | ECOR71_cds_2910 | -
Uridine transport in via proton symport (periplasm) | H+ [periplasm] + Uridine [periplasm] -> H+ [cytosol] + Uridine [cytosol] | several | - | ECOR71_cds_2174 or ECOR71_cds_4508 | -
Vanillateproton symport transport | H+ [periplasm] + Vanillate [periplasm] -> H+ [cytosol] + Vanillate [cytosol] | several | - | ECOR71_cds_4214 | -
Xanthine transport in via proton symport (periplasm) | H+ [periplasm] + Xanthine [periplasm] -> H+ [cytosol] + Xanthine [cytosol] | several | - | ECOR71_cds_0247 or ECOR71_cds_0253 or ECOR71_cds_1781 | -
Xanthosine transport via proton symport (periplasm) | H+ [periplasm] + Xanthosine [periplasm] -> H+ [cytosol] + Xanthosine [cytosol] | several | - | ECOR71_cds_4508 | -
L-xylulose transport in via proton symport (periplasm) | H+ [periplasm] + L-Xylulose [periplasm] -> H+ [cytosol] + L-Xylulose [cytosol] | several | - | (ECOR71_cds_3523 and ECOR71_cds_3524) or (ECOR71_cds_3522 and ECOR71_cds_3523 and ECOR71_cds_3524) | -
D-xylose transport via ABC system (periplasm) | ATP [cytosol] + H2O [cytosol] + D-Xylose [periplasm] -> ADP [cytosol] + H+ [cytosol] + Phosphate [cytosol] + D-Xylose [cytosol] | several | - | ECOR71_cds_0883 or (ECOR71_cds_3511 and ECOR71_cds_3512 and ECOR71_cds_3513) | -
D-xylose transport in via proton symport (periplasm) | H+ [periplasm] + D-Xylose [periplasm] -> H+ [cytosol] + D-Xylose [cytosol] | several | - | ECOR71_cds_1144 | -
4-hydroxybenzoate transport out via antiporter | 4-Hydroxybenzoate [cytosol] + H+ [periplasm] -> 4-Hydroxybenzoate [periplasm] + H+ [cytosol] | several | - | ECOR71_cds_2258 and ECOR71_cds_2259 | -
UHBZ1t LPAREN pp RPAREN | 4-Hydroxybenzoate [periplasm] + H+ [periplasm] -> 4-Hydroxybenzoate [cytosol] + H+ [cytosol] | several | - | ECOR71_cds_3730 | -
Autoinducer-2 ABC transporter | ATP [cytosol] + H2O [cytosol] + (2R,4S)-2-methyl-2,3,3,4-tetrahydroxytetrahydrofuran [periplasm] -> ADP [cytosol] + H+ [cytosol] + (2R,4S)-2-methyl-2,3,3,4-tetrahydroxytetrahydrofuran [cytosol] + Phosphate [cytosol] | several | - | ECOR71_cds_2591 and ECOR71_cds_2592 and ECOR71_cds_2593 | -
Quorum signal AI-2 exporter | (2R,4S)-2-methyl-2,3,3,4-tetrahydroxytetrahydrofuran [cytosol] -> (2R,4S)-2-methyl-2,3,3,4-tetrahydroxytetrahydrofuran [periplasm] | several | - | ECOR71_cds_3723 | -
L-alanine transport via ABC system (periplasm) | L-Alanine [periplasm] + ATP [cytosol] + H2O [cytosol] -> ADP [cytosol] + L-Alanine [cytosol] + H+ [cytosol] + Phosphate [cytosol] | several | - | (ECOR71_cds_2739 and ECOR71_cds_2740 and ECOR71_cds_2741 and ECOR71_cds_2747) or (ECOR71_cds_2739 and ECOR71_cds_2740 and ECOR71_cds_2741 and ECOR71_cds_2742 and ECOR71_cds_2747) | -
L-alanine export via facilited diffusion | L-Alanine [cytosol] -> L-Alanine [periplasm] | several | - | ECOR71_cds_4204 | -
L-alanine transport in via proton symport (periplasm) | L-Alanine [periplasm] + H+ [periplasm] -> L-Alanine [cytosol] + H+ [cytosol] | several | - | ECOR71_cds_1256 or ECOR71_cds_3641 | -
L-alanine transport in via sodium symport (periplasm) | L-Alanine [periplasm] + Sodium [periplasm] -> L-Alanine [cytosol] + Sodium [cytosol] | several | - | ECOR71_cds_0551 | -
L-arabinose transport via ABC system (periplasm) | L-Arabinose [periplasm] + ATP [cytosol] + H2O [cytosol] -> ADP [cytosol] + L-Arabinose [cytosol] + H+ [cytosol] + Phosphate [cytosol] | several | 3.6.3.17 | (ECOR71_cds_1443 and ECOR71_cds_3432) or (ECOR71_cds_3432 and ECOR71_cds_3433 and ECOR71_cds_3434) | -
L-arabinose transport via proton antiport (periplasm) | L-Arabinose [cytosol] + H+ [periplasm] -> L-Arabinose [periplasm] + H+ [cytosol] | several | - | ECOR71_cds_1962 or ECOR71_cds_2577 | -
L-arabinose transport via proton symport (periplasm) | L-Arabinose [periplasm] + H+ [periplasm] -> L-Arabinose [cytosol] + H+ [cytosol] | several | - | ECOR71_cds_0302 | -
Lysine/Cadaverine antiporter (periplasm) | 1,5-Diaminopentane [cytosol] + H+ [periplasm] + L-Lysine [periplasm] -> 1,5-Diaminopentane [periplasm] + H+ [cytosol] + L-Lysine [cytosol] | several | - | ECOR71_cds_1258 | -
L-lysine transport out via proton antiport (cytoplasm to periplasm) | H+ [periplasm] + L-Lysine [cytosol] -> H+ [cytosol] + L-Lysine [periplasm] | several | - | ECOR71_cds_0193 or ECOR71_cds_0999 | -
L-lysine transport via ABC system (periplasm) | ATP [cytosol] + H2O [cytosol] + L-Lysine [periplasm] -> ADP [cytosol] + H+ [cytosol] + L-Lysine [cytosol] + Phosphate [cytosol] | several | 3.6.3.21 | (ECOR71_cds_2099 and ECOR71_cds_2100) or (ECOR71_cds_2099 and ECOR71_cds_2100 and ECOR71_cds_2101 and ECOR71_cds_2103) | -
L-lysine transport in via proton symport (periplasm) | H+ [periplasm] + L-Lysine [periplasm] -> H+ [cytosol] + L-Lysine [cytosol] | several | - | ECOR71_cds_1532 | -
Choline transport via ABC system (periplasm) | ATP [cytosol] + Choline [periplasm] + H2O [cytosol] -> ADP [cytosol] + Choline [cytosol] + H+ [cytosol] + Phosphate [cytosol] | several | - | ECOR71_cds_2385 or (ECOR71_cds_1501 and ECOR71_cds_1502 and ECOR71_cds_1503) or (ECOR71_cds_1501 and ECOR71_cds_1502 and ECOR71_cds_1503 and ECOR71_cds_1504) | -
Choline transport via proton antiport (periplasm) | Choline [cytosol] + H+ [periplasm] -> Choline [periplasm] + H+ [cytosol] | several | - | ECOR71_cds_1277 | -
Choline transport via proton symport (periplasm) | Choline [periplasm] + H+ [periplasm] -> Choline [cytosol] + H+ [cytosol] | several | - | ECOR71_cds_0799 or ECOR71_cds_2042 | -
D-carnitine transport via ABC system (periplasm) | ATP [cytosol] + D-Carnitine [periplasm] + H2O [cytosol] -> ADP [cytosol] + D-Carnitine [cytosol] + H+ [cytosol] + Phosphate [cytosol] | several | - | ECOR71_cds_4211 or (ECOR71_cds_4211 and ECOR71_cds_4212 and ECOR71_cds_4213) | -
L-carnitine/D-carnitine antiporter (periplasm) | D-Carnitine [cytosol] + L-Carnitine [periplasm] -> D-Carnitine [periplasm] + L-Carnitine [cytosol] | several | - | ECOR71_cds_0521 | -
D-carnitine outward transport (H+ antiport) | D-Carnitine [periplasm] + H+ [periplasm] -> D-Carnitine [cytosol] + H+ [cytosol] | several | - | ECOR71_cds_1232 | -
L-cysteine export via ABC system (cytoplasm to periplasm) | ATP [cytosol] + L-Cysteine [cytosol] + H2O [cytosol] -> ADP [cytosol] + L-Cysteine [periplasm] + H+ [cytosol] + Phosphate [cytosol] | several | 3.6.3.21 | ECOR71_cds_1011 or (ECOR71_cds_1010 and ECOR71_cds_1011) | -
L-cysteine uptake via ABC system (periplasm) | ATP [cytosol] + L-Cysteine [periplasm] + H2O [cytosol] -> ADP [cytosol] + L-Cysteine [cytosol] + H+ [cytosol] + Phosphate [cytosol] | several | 3.6.3.21 | ECOR71_cds_3897 and ECOR71_cds_3899 and ECOR71_cds_3900 | -
L-cysteine export via facilitated transport | L-Cysteine [cytosol] -> L-Cysteine [periplasm] | several | - | ECOR71_cds_1477 or ECOR71_cds_2566 or ECOR71_cds_3862 | -
D-arabinose transport via ABC system (periplasm) | D Arabinose [periplasm] + ATP [cytosol] + H2O [cytosol] -> ADP [cytosol] + D Arabinose [cytosol] + H+ [cytosol] + Phosphate [cytosol] | several | - | ECOR71_cds_3432 and ECOR71_cds_3433 and ECOR71_cds_3434 | -
D-arabinose transport via proton antiport (periplasm) | D Arabinose [cytosol] + H+ [periplasm] -> D Arabinose [periplasm] + H+ [cytosol] | several | - | ECOR71_cds_2577 | -
D-arabinose transport via proton symport (periplasm) | D Arabinose [periplasm] + H+ [periplasm] -> D Arabinose [cytosol] + H+ [cytosol] | several | - | ECOR71_cds_0302 | -
Formate transport via proton symport (uptake only, periplasm) | Formate [periplasm] + H+ [periplasm] -> Formate [cytosol] + H+ [cytosol] | several | - | ECOR71_cds_1028 or ECOR71_cds_1385 | -
Formate transport via diffusion (cytoplasm to periplasm) | Formate [cytosol] -> Formate [periplasm] | several | - | ECOR71_cds_1028 or ECOR71_cds_1385 | -
Oxalate:Formate antiporter (periplasm) | Formate [cytosol] + Oxalate [periplasm] <-> Formate [periplasm] + Oxalate [cytosol] | several | - | ECOR71_cds_3491 | -
Glycine betaine transport via ABC system (periplasm) | ATP [cytosol] + Glycine betaine [periplasm] + H2O [cytosol] -> ADP [cytosol] + Glycine betaine [cytosol] + H+ [cytosol] + Phosphate [cytosol] | several | - | ECOR71_cds_2385 or (ECOR71_cds_1501 and ECOR71_cds_1502 and ECOR71_cds_1503) or (ECOR71_cds_4211 and ECOR71_cds_4212 and ECOR71_cds_4213) or (ECOR71_cds_1501 and ECOR71_cds_1502 and ECOR71_cds_1503 and ECOR71_cds_1504) | -
Glycine betaine transport via proton antiport (periplasm) | Glycine betaine [cytosol] + H+ [periplasm] -> Glycine betaine [periplasm] + H+ [cytosol] | several | - | ECOR71_cds_1277 | -
Glycine betaine transport via proton symport (periplasm) | Glycine betaine [periplasm] + H+ [periplasm] -> Glycine betaine [cytosol] + H+ [cytosol] | several | - | ECOR71_cds_0799 or ECOR71_cds_1232 | -
Glycine transport in via proton symport (periplasm) | Glycine [periplasm] + H+ [periplasm] -> Glycine [cytosol] + H+ [cytosol] | several | - | ECOR71_cds_0799 or ECOR71_cds_3641 | -
Glycine transport via facillitated diffusion | Glycine [cytosol] <-> Glycine [periplasm] | several | - | ECOR71_cds_2910 | -
Glycine transport in via sodium symport (periplasm) | Glycine [periplasm] + Sodium [periplasm] -> Glycine [cytosol] + Sodium [cytosol] | several | - | ECOR71_cds_0551 | -
Guanosine transport in via proton symport (periplasm) | Guanosine [periplasm] + H+ [periplasm] -> Guanosine [cytosol] + H+ [cytosol] | several | - | ECOR71_cds_0143 or ECOR71_cds_4508 | -
Guanosine transport out via proton antiport (periplasm) | Guanosine [cytosol] + H+ [periplasm] -> Guanosine [periplasm] + H+ [cytosol] | several | - | ECOR71_cds_1771 | -
Glutathione export via ABC system (cytoplasm to periplasm) | ATP [cytosol] + Reduced glutathione [cytosol] + H2O [cytosol] -> ADP [cytosol] + Reduced glutathione [periplasm] + H+ [cytosol] + Phosphate [cytosol] | several | - | ECOR71_cds_1011 or ECOR71_cds_2341 or (ECOR71_cds_1010 and ECOR71_cds_1011) | -
Reduced glutathione via ABC system (periplasm) | ATP [cytosol] + Reduced glutathione [periplasm] + H2O [cytosol] -> ADP [cytosol] + Reduced glutathione [cytosol] + H+ [cytosol] + Phosphate [cytosol] | several | - | (ECOR71_cds_0883 and ECOR71_cds_0956) or (ECOR71_cds_0954 and ECOR71_cds_0955 and ECOR71_cds_0956 and ECOR71_cds_0957) or (ECOR71_cds_0955 and ECOR71_cds_0956 and ECOR71_cds_0957 and ECOR71_cds_3176) | -
L-isoleucine transport via ABC system (periplasm) | ATP [cytosol] + H2O [cytosol] + L-Isoleucine [periplasm] -> ADP [cytosol] + H+ [cytosol] + L-Isoleucine [cytosol] + Phosphate [cytosol] | several | - | (ECOR71_cds_2228 and ECOR71_cds_4773 and ECOR71_cds_4774) or (ECOR71_cds_2739 and ECOR71_cds_2740 and ECOR71_cds_2741 and ECOR71_cds_2747) or (ECOR71_cds_2739 and ECOR71_cds_2740 and ECOR71_cds_2741 and ECOR71_cds_2742 and ECOR71_cds_2747) | -
L-isoleucine transport out via proton antiport (periplasm) | H+ [periplasm] + L-Isoleucine [cytosol] -> H+ [cytosol] + L-Isoleucine [periplasm] | several | - | ECOR71_cds_1268 | -
L-isoleucine reversible transport via proton symport (periplasm) | H+ [periplasm] + L-Isoleucine [periplasm] -> H+ [cytosol] + L-Isoleucine [cytosol] | several | - | ECOR71_cds_1957 | -
Inosine transport in via proton symport (periplasm) | H+ [periplasm] + Inosine [periplasm] -> H+ [cytosol] + Inosine [cytosol] | several | - | ECOR71_cds_0143 or ECOR71_cds_2174 or ECOR71_cds_4508 | -
Inosine transport out via proton antiport (perisplasm) | H+ [periplasm] + Inosine [cytosol] -> H+ [cytosol] + Inosine [periplasm] | several | - | ECOR71_cds_1771 | -
Lactose transport via proton aniport (periplasm) | H+ [periplasm] + Lactose [cytosol] -> H+ [cytosol] + Lactose [periplasm] | several | - | ECOR71_cds_0492 or ECOR71_cds_1547 or ECOR71_cds_1776 or ECOR71_cds_1962 or ECOR71_cds_2577 | -
Lactose transport via proton symport (periplasm) | H+ [periplasm] + Lactose [periplasm] -> H+ [cytosol] + Lactose [cytosol] | several | - | ECOR71_cds_2013 | -
L-leucine transport via ABC system (periplasm) | ATP [cytosol] + H2O [cytosol] + L-Leucine [periplasm] -> ADP [cytosol] + H+ [cytosol] + L-Leucine [cytosol] + Phosphate [cytosol] | several | - | (ECOR71_cds_2228 and ECOR71_cds_4773 and ECOR71_cds_4774) or (ECOR71_cds_2739 and ECOR71_cds_2740 and ECOR71_cds_2741 and ECOR71_cds_2743) or (ECOR71_cds_2739 and ECOR71_cds_2740 and ECOR71_cds_2741 and ECOR71_cds_2747) or (ECOR71_cds_2739 and ECOR71_cds_2740 and ECOR71_cds_2741 and ECOR71_cds_2742 and ECOR71_cds_2743) or (ECOR71_cds_2739 and ECOR71_cds_2740 and ECOR71_cds_2741 and ECOR71_cds_2742 and ECOR71_cds_2747) | -
L-leucine transport out via proton antiport (periplasm) | H+ [periplasm] + L-Leucine [cytosol] -> H+ [cytosol] + L-Leucine [periplasm] | several | - | ECOR71_cds_0796 or ECOR71_cds_1268 | -
L-leucine reversible transport via proton symport (periplasm) | H+ [periplasm] + L-Leucine [periplasm] -> H+ [cytosol] + L-Leucine [cytosol] | several | - | ECOR71_cds_1957 | -
Melibiose transport in via symport (periplasm) | H+ [periplasm] + Melibiose [periplasm] -> H+ [cytosol] + Melibiose [cytosol] | several | - | ECOR71_cds_1243 or ECOR71_cds_2013 | -
Melibiose transport in via antiport (periplasm) | H+ [periplasm] + Melibiose [cytosol] -> H+ [cytosol] + Melibiose [periplasm] | several | - | ECOR71_cds_1962 or ECOR71_cds_2577 | -
L-methionine transport via ABC system (periplasm) | ATP [cytosol] + H2O [cytosol] + L-Methionine [periplasm] -> ADP [cytosol] + H+ [cytosol] + L-Methionine [cytosol] + Phosphate [cytosol] | several | - | ECOR71_cds_2751 or (ECOR71_cds_0357 and ECOR71_cds_0359) or (ECOR71_cds_0358 and ECOR71_cds_2751) or (ECOR71_cds_0357 and ECOR71_cds_0358 and ECOR71_cds_0359) or (ECOR71_cds_2228 and ECOR71_cds_4773 and ECOR71_cds_4774) | -
L-methionine tranport out via proton antiport (periplasm) | H+ [periplasm] + L-Methionine [cytosol] -> H+ [cytosol] + L-Methionine [periplasm] | several | - | ECOR71_cds_0796 or ECOR71_cds_1268 | -
Manganese transport in via permease (no H+) | Manganese [cytosol] -> Manganese [periplasm] | several | - | ECOR71_cds_0822 | -
Manganese (Mn+2) transport in via proton symport (periplasm) | H+ [periplasm] + Manganese [periplasm] -> H+ [cytosol] + Manganese [cytosol] | several | - | ECOR71_cds_2173 | -
L-phenylalanine reversible transport via proton symport (periplasm) | H+ [periplasm] + L-Phenylalanine [periplasm] -> H+ [cytosol] + L-Phenylalanine [cytosol] | several | - | ECOR71_cds_0450 or ECOR71_cds_1911 or ECOR71_cds_2761 or ECOR71_cds_3353 | -
L-phenylalanine transport out (periplasm) | L-Phenylalanine [cytosol] -> L-Phenylalanine [periplasm] | several | - | ECOR71_cds_1911 | -
L-serine reversible transport via proton symport (periplasm) | H+ [periplasm] + L-Serine [periplasm] -> H+ [cytosol] + L-Serine [cytosol] | several | - | ECOR71_cds_0298 or ECOR71_cds_0345 or ECOR71_cds_2832 | -
L-serine export via facilitated transport | L-Serine [cytosol] -> L-Serine [periplasm] | several | - | ECOR71_cds_2566 | -
Spermidine transport via ABC system (periplasm) | ATP [cytosol] + H2O [cytosol] + Spermidine [periplasm] -> ADP [cytosol] + H+ [cytosol] + Phosphate [cytosol] + Spermidine [cytosol] | several | 3.6.3.31 | ECOR71_cds_2385 or (ECOR71_cds_1875 and ECOR71_cds_1876) or (ECOR71_cds_1875 and ECOR71_cds_1876 and ECOR71_cds_1878) or (ECOR71_cds_0182 and ECOR71_cds_2702 and ECOR71_cds_2703 and ECOR71_cds_2704) or (ECOR71_cds_1875 and ECOR71_cds_1876 and ECOR71_cds_1877 and ECOR71_cds_1878) or (ECOR71_cds_2702 and ECOR71_cds_2703 and ECOR71_cds_2704 and ECOR71_cds_2705) | -
Spermidine transport out via proton antiport (periplasm) | H+ [periplasm] + Spermidine [cytosol] -> H+ [cytosol] + Spermidine [periplasm] | several | - | ECOR71_cds_3725 and ECOR71_cds_3726 | -
L-threonine transport via ABC system (periplasm) | ATP [cytosol] + H2O [cytosol] + L-Threonine [periplasm] -> ADP [cytosol] + H+ [cytosol] + Phosphate [cytosol] + L-Threonine [cytosol] | several | - | (ECOR71_cds_2739 and ECOR71_cds_2740 and ECOR71_cds_2741 and ECOR71_cds_2747) or (ECOR71_cds_2739 and ECOR71_cds_2740 and ECOR71_cds_2741 and ECOR71_cds_2742 and ECOR71_cds_2747) | -
L-threonine efflux transport via proton antiport (periplasm) | H+ [periplasm] + L-Threonine [cytosol] -> H+ [cytosol] + L-Threonine [periplasm] | several | - | ECOR71_cds_0938 or ECOR71_cds_2027 or ECOR71_cds_4106 | -
L-threonine reversible transport via proton symport (periplasm) | H+ [periplasm] + L-Threonine [periplasm] -> H+ [cytosol] + L-Threonine [cytosol] | several | - | ECOR71_cds_2832 | -
L-tryptophan reversible transport via proton symport (periplasm) | H+ [periplasm] + L-Tryptophan [periplasm] -> H+ [cytosol] + L-Tryptophan [cytosol] | several | - | ECOR71_cds_0450 or ECOR71_cds_1717 or ECOR71_cds_1911 or ECOR71_cds_2761 or ECOR71_cds_2879 | -
L-tryptophan transport out (periplasm) | L-Tryptophan [cytosol] -> L-Tryptophan [periplasm] | several | - | ECOR71_cds_1911 | -
L-tyrosine reversible transport via proton symport (periplasm) | H+ [periplasm] + L-Tyrosine [periplasm] -> H+ [cytosol] + L-Tyrosine [cytosol] | several | - | ECOR71_cds_0450 or ECOR71_cds_1911 or ECOR71_cds_2761 or ECOR71_cds_3353 or ECOR71_cds_3441 | -
L-tyrosine transport out (periplasm) | L-Tyrosine [cytosol] -> L-Tyrosine [periplasm] | several | - | ECOR71_cds_1911 | -
L-valine transport via ABC system (periplasm) | ATP [cytosol] + H2O [cytosol] + L-Valine [periplasm] -> ADP [cytosol] + H+ [cytosol] + Phosphate [cytosol] + L-Valine [cytosol] | several | - | (ECOR71_cds_2228 and ECOR71_cds_4773 and ECOR71_cds_4774) or (ECOR71_cds_2739 and ECOR71_cds_2740 and ECOR71_cds_2741 and ECOR71_cds_2747) or (ECOR71_cds_2739 and ECOR71_cds_2740 and ECOR71_cds_2741 and ECOR71_cds_2742 and ECOR71_cds_2747) | -
L-valine transport out via proton antiport (periplasm) | H+ [periplasm] + L-Valine [cytosol] -> H+ [cytosol] + L-Valine [periplasm] | several | - | ECOR71_cds_1268 or (ECOR71_cds_2422 and ECOR71_cds_2423) | -
L-valine reversible transport via proton symport (periplasm) | H+ [periplasm] + L-Valine [periplasm] -> H+ [cytosol] + L-Valine [cytosol] | several | - | ECOR71_cds_1957 or (ECOR71_cds_2422 and ECOR71_cds_2423) | -

Subsystem: Transport, Inner Membrane